Biosynthesis of cofactors - Mycobacterium tuberculosis variant bovis BCG Pasteur 1173P2 (part 1 of 2)
KEGG pathway mbb01240
Organism: Mycobacterium tuberculosis variant bovis BCG Pasteur 1173P2 (Prokaryotes > Bacteria > Actinomycetota > Mycobacterium)
Genes are placed on KEGG's reference pathway by orthology. The organism may not use every step.
Class: Pathway map

## Cobalamin biosynthesis, cobyrinate a,c-diamide => cobalamin (module M00122, complete in this genome)
Step 1: Cob(II)yrinate a,c diamide => Adenosyl cobyrinate a,c diamide. 2 ATP + 2 Cob(II)yrinate a,c diamide + [Reduced NADPH---hemoprotein reductase] <=> 2 Triphosphate + 2 Adenosyl cobyrinate a,c diamide + [Oxidized NADPH---hemoprotein reductase] (R12184, EC 2.5.1.17). Catalysed by cob(I)alamin adenosyltransferase: BCG_1375c; cob(I)alamin adenosyltransferase: cobO (BCG_2869c).
Step 2: Adenosyl cobyrinate a,c diamide => Adenosyl cobyrinate hexaamide. Adenosyl cobyrinate a,c diamide + 4 L-Glutamine + 4 ATP + 4 H2O <=> Adenosyl cobyrinate hexaamide + 4 L-Glutamate + 4 Orthophosphate + 4 ADP (R05225, EC 6.3.5.10). Catalysed by adenosylcobyric acid synthase: cobQ1 (BCG_0293c).
Step 3: Adenosyl cobyrinate hexaamide => Adenosyl cobinamide. ATP + Adenosyl cobyrinate hexaamide + (R)-1-Aminopropan-2-ol <=> ADP + Orthophosphate + Adenosyl cobinamide (R07302, EC 6.3.1.10). Catalysed by adenosylcobinamide-phosphate synthase: cobD (BCG_2253c).
Step 4: Adenosyl cobinamide => Adenosyl cobinamide phosphate. Adenosyl cobinamide + ATP <=> Adenosyl cobinamide phosphate + ADP (R05221, EC 2.7.1.156). Catalysed by adenosylcobinamide kinase / adenosylcobinamide-phosphate guanylyltransferase: cobU (BCG_0292c). Alternatively: Adenosyl cobinamide + GTP <=> Adenosyl cobinamide phosphate + GDP (R06558, EC 2.7.1.156). Catalysed by adenosylcobinamide kinase / adenosylcobinamide-phosphate guanylyltransferase: cobU.
* Alternative to steps 3-4: Adenosyl cobyrinate hexaamide => Adenosyl cobinamide phosphate. Adenosyl cobyrinate hexaamide + D-1-Aminopropan-2-ol O-phosphate + ATP <=> Adenosyl cobinamide phosphate + ADP + Orthophosphate (R06529, EC 6.3.1.10). Catalysed by adenosylcobinamide-phosphate synthase: cobD.
Step 5: Adenosyl cobinamide phosphate => Adenosine-GDP-cobinamide. Adenosyl cobinamide phosphate + GTP <=> Adenosine-GDP-cobinamide + Diphosphate (R05222, EC 2.7.7.62). Catalysed by adenosylcobinamide kinase / adenosylcobinamide-phosphate guanylyltransferase: cobU.
Step 6: New starting compound: Dimethylbenzimidazole => N1-(5-Phospho-alpha-D-ribosyl)-5,6-dimethylbenzimidazole. Nicotinate D-ribonucleotide + Dimethylbenzimidazole <=> Nicotinate + N1-(5-Phospho-alpha-D-ribosyl)-5,6-dimethylbenzimidazole + H+ (R04148, EC 2.4.2.21). Catalysed by nicotinate-nucleotide--dimethylbenzimidazole phosphoribosyltransferase: cobT (BCG_2223).
Step 7: N1-(5-Phospho-alpha-D-ribosyl)-5,6-dimethylbenzimidazole => alpha-Ribazole. N1-(5-Phospho-alpha-D-ribosyl)-5,6-dimethylbenzimidazole + H2O <=> alpha-Ribazole + Orthophosphate (R04594, EC 3.1.3.73). Catalysed by ribonuclease H / adenosylcobalamin/alpha-ribazole phosphatase: BCG_2246c.
Step 8: Adenosine-GDP-cobinamide + alpha-Ribazole => Cobamide coenzyme. Cobamide coenzyme + GMP <=> Adenosine-GDP-cobinamide + alpha-Ribazole (R05223, EC 2.7.8.26). Catalysed by adenosylcobinamide-GDP ribazoletransferase: cobS (BCG_2224).

## Heme biosynthesis, bacteria, glutamyl-tRNA => coproporphyrin III => heme (module M00926, complete in this genome)
Step 1: L-Glutamyl-tRNA(Glu) => (S)-4-Amino-5-oxopentanoate. L-Glutamyl-tRNA(Glu) + NADPH + H+ <=> (S)-4-Amino-5-oxopentanoate + tRNA(Glu) + NADP+ (R04109, EC 1.2.1.70). Catalysed by glutamyl-tRNA reductase: hemA (BCG_0552).
Step 2: (S)-4-Amino-5-oxopentanoate => 5-Aminolevulinate. 5-Aminolevulinate <=> (S)-4-Amino-5-oxopentanoate (R02272, EC 5.4.3.8). Catalysed by glutamate-1-semialdehyde 2,1-aminomutase: hemL (BCG_0567).
Step 3: 5-Aminolevulinate => Porphobilinogen. 2 5-Aminolevulinate <=> Porphobilinogen + 2 H2O (R00036, EC 4.2.1.24). Catalysed by porphobilinogen synthase: hemB (BCG_0555).
Step 4: Porphobilinogen => Hydroxymethylbilane. 4 Porphobilinogen + H2O <=> Hydroxymethylbilane + 4 Ammonia (R00084, EC 2.5.1.61). Catalysed by hydroxymethylbilane synthase: hemC (BCG_0553).
Step 5: Hydroxymethylbilane => Uroporphyrinogen III. Hydroxymethylbilane <=> Uroporphyrinogen III + H2O (R03165, EC 4.2.1.75). Catalysed by uroporphyrinogen-III synthase: BCG_0298c; uroporphyrinogen III methyltransferase / synthase: hemD (BCG_0554).
Step 6: Uroporphyrinogen III => Coproporphyrinogen III. Uroporphyrinogen III <=> Coproporphyrinogen III + 4 CO2 (R03197, EC 4.1.1.37). Catalysed by uroporphyrinogen decarboxylase: hemE (BCG_2691c).
Step 7: Coproporphyrinogen III => Coproporphyrin III. Coproporphyrinogen III + 3 Oxygen <=> Coproporphyrin III + 3 Hydrogen peroxide (R04178, EC 1.3.3.15). Catalysed by protoporphyrinogen/coproporphyrinogen III oxidase: hemY (BCG_2690c).
Step 8: Coproporphyrin III => Fe-coproporphyrin III. Fe-coproporphyrin III + 2 H+ <=> Coproporphyrin III + Fe2+ (R11329, EC 4.99.1.9). Catalysed by protoporphyrin/coproporphyrin ferrochelatase: hemZ (BCG_1547).
Step 9: Fe-coproporphyrin III => Heme. Fe-coproporphyrin III + 2 Hydrogen peroxide <=> Heme + 2 CO2 + 4 H2O (R11522, EC 1.3.98.5). Catalysed by hydrogen peroxide-dependent heme synthase: BCG_2689c.

## Siroheme biosynthesis, glutamyl-tRNA => siroheme (module M00846, complete in this genome)
Step 1: L-Glutamyl-tRNA(Glu) => (S)-4-Amino-5-oxopentanoate. Reaction R04109 (hemA), as in step 1 of module M00926.
Step 2: (S)-4-Amino-5-oxopentanoate => 5-Aminolevulinate. Reaction R02272 (hemL), as in step 2 of module M00926.
Step 3: 5-Aminolevulinate => Porphobilinogen. Reaction R00036 (hemB), as in step 3 of module M00926.
Step 4: Porphobilinogen => Hydroxymethylbilane. Reaction R00084 (hemC), as in step 4 of module M00926.
Step 5: Hydroxymethylbilane => Uroporphyrinogen III. Reaction R03165 (BCG_0298c, hemD), as in step 5 of module M00926.
Step 6: Uroporphyrinogen III => Precorrin 2. 2 S-Adenosyl-L-methionine + Uroporphyrinogen III <=> 2 S-Adenosyl-L-homocysteine + Precorrin 2 (R03194, EC 2.1.1.107). Catalysed by uroporphyrin-III C-methyltransferase / precorrin-2 dehydrogenase / sirohydrochlorin ferrochelatase: cysG (BCG_2867c); uroporphyrinogen III methyltransferase / synthase: hemD.
Step 7: Precorrin 2 => Sirohydrochlorin. Precorrin 2 + NAD+ <=> Sirohydrochlorin + NADH + H+ (R03947, EC 1.3.1.76). Catalysed by uroporphyrin-III C-methyltransferase / precorrin-2 dehydrogenase / sirohydrochlorin ferrochelatase: cysG.
Step 8: Sirohydrochlorin => Siroheme. Siroheme + 2 H+ <=> Fe2+ + Sirohydrochlorin (R02864, EC 4.99.1.4). Catalysed by uroporphyrin-III C-methyltransferase / precorrin-2 dehydrogenase / sirohydrochlorin ferrochelatase: cysG.

## Pyrimidine ribonucleotide biosynthesis, UMP => UDP/UTP,CDP/CTP (module M00052, complete in this genome)
Step 1: UMP <=> UDP. ATP + UMP <=> ADP + UDP (R00158, EC 2.7.4.22). Catalysed by uridylate kinase: pyrH (BCG_2904c).
Step 2: UDP <=> UTP. ATP + UDP <=> ADP + UTP (R00156, EC 2.7.4.6). Catalysed by nucleoside-diphosphate kinase: ndkA (BCG_2465c).
Step 3: UTP => CTP. ATP + UTP + Ammonia <=> ADP + Orthophosphate + CTP (R00571, EC 6.3.4.2). Catalysed by CTP synthase: pyrG (BCG_1737). Alternatively: ATP + UTP + L-Glutamine + H2O <=> ADP + Orthophosphate + CTP + L-Glutamate (R00573, EC 6.3.4.2). Catalysed by CTP synthase: pyrG.
Step 4: CTP <=> CDP. ATP + CDP <=> ADP + CTP (R00570, EC 2.7.4.6). Catalysed by nucleoside-diphosphate kinase: ndkA.

## NAD biosynthesis, aspartate => quinolinate => NAD (module M00115, complete in this genome)
Step 1: L-Aspartate => Iminoaspartate. L-Aspartate + Oxygen <=> Iminoaspartate + Hydrogen peroxide (R00481, EC 1.4.3.16). Catalysed by L-aspartate oxidase: nadB (BCG_1633).
Step 2: Iminoaspartate => Quinolinate. Quinolinate + 2 H2O + Orthophosphate <=> Iminoaspartate + Glycerone phosphate (R04292, EC 2.5.1.72). Catalysed by quinolinate synthase: nadA (BCG_1632).
Step 3: Quinolinate => Nicotinate D-ribonucleotide. Nicotinate D-ribonucleotide + Diphosphate + CO2 <=> Quinolinate + 5-Phospho-alpha-D-ribose 1-diphosphate (R03348, EC 2.4.2.19). Catalysed by nicotinate-nucleotide pyrophosphorylase (carboxylating): nadC (BCG_1634).
Step 4: Nicotinate D-ribonucleotide => Deamino-NAD+. ATP + Nicotinate D-ribonucleotide <=> Diphosphate + Deamino-NAD+ (R03005, EC 2.7.7.18). Catalysed by nicotinate-nucleotide adenylyltransferase: nadD (BCG_2437c).
Step 5: Deamino-NAD+ => NAD+. ATP + Deamino-NAD+ + L-Glutamine + H2O <=> AMP + Diphosphate + NAD+ + L-Glutamate (R00257, EC 6.3.5.1). Catalysed by NAD+ synthase (glutamine-hydrolysing): nadE (BCG_2457c).

## Pantothenate biosynthesis, valine/L-aspartate => pantothenate (module M00119, complete in this genome)
Step 1: L-Valine <=> 3-Methyl-2-oxobutanoic acid. L-Valine + 2-Oxoglutarate <=> 3-Methyl-2-oxobutanoic acid + L-Glutamate (R01214, EC 2.6.1.42). Catalysed by branched-chain amino acid aminotransferase: ilvE (BCG_2226c).
Step 2: 3-Methyl-2-oxobutanoic acid => 2-Dehydropantoate. 5,10-Methylenetetrahydrofolate + 3-Methyl-2-oxobutanoic acid + H2O <=> Tetrahydrofolate + 2-Dehydropantoate (R01226, EC 2.1.2.11). Catalysed by 3-methyl-2-oxobutanoate hydroxymethyltransferase: panB (BCG_2242).
Step 3: 2-Dehydropantoate => (R)-Pantoate. (R)-Pantoate + NADP+ <=> 2-Dehydropantoate + NADPH + H+ (R02472, EC 1.1.1.169). Catalysed by 2-dehydropantoate 2-reductase: BCG_2596.
Step 4: New starting compound: L-Aspartate => beta-Alanine. L-Aspartate <=> beta-Alanine + CO2 (R00489, EC 4.1.1.11). Catalysed by aspartate 1-decarboxylase: panD (BCG_3665c).
Step 5: (R)-Pantoate + beta-Alanine => Pantothenate. ATP + (R)-Pantoate + beta-Alanine <=> AMP + Diphosphate + Pantothenate (R02473, EC 6.3.2.1). Catalysed by pantoate--beta-alanine ligase: panC (BCG_3666c).

## Coenzyme A biosynthesis, pantothenate => CoA (module M00120, complete in this genome)
Step 1: Pantothenate => D-4'-Phosphopantothenate. ATP + Pantothenate <=> ADP + D-4'-Phosphopantothenate (R03018, EC 2.7.1.33). Catalysed by type I pantothenate kinase: coaA (BCG_1152c); type III pantothenate kinase: BCG_3664c.
Step 2: D-4'-Phosphopantothenate => (R)-4'-Phosphopantothenoyl-L-cysteine. CTP + D-4'-Phosphopantothenate + L-Cysteine <=> CMP + Diphosphate + (R)-4'-Phosphopantothenoyl-L-cysteine (R04231, EC 6.3.2.5). Catalysed by phosphopantothenoylcysteine decarboxylase / phosphopantothenate---cysteine ligase: dfp (BCG_1452).
Step 3: (R)-4'-Phosphopantothenoyl-L-cysteine => Pantetheine 4'-phosphate. (R)-4'-Phosphopantothenoyl-L-cysteine <=> Pantetheine 4'-phosphate + CO2 (R03269, EC 4.1.1.36). Catalysed by phosphopantothenoylcysteine decarboxylase / phosphopantothenate---cysteine ligase: dfp.
Step 4: Pantetheine 4'-phosphate => Dephospho-CoA. ATP + Pantetheine 4'-phosphate <=> Diphosphate + Dephospho-CoA (R03035, EC 2.7.7.3). Catalysed by pantetheine-phosphate adenylyltransferase: kdtB (BCG_2986c).
Step 5: Dephospho-CoA => CoA. ATP + Dephospho-CoA <=> ADP + CoA (R00130, EC 2.7.1.24). Catalysed by dephospho-CoA kinase: coaE (BCG_1669).

## Biotin biosynthesis, pimeloyl-ACP/CoA => biotin (module M00123, complete in this genome)
Step 1: Pimeloyl-[acyl-carrier protein] => 8-Amino-7-oxononanoate. Pimeloyl-[acyl-carrier protein] + L-Alanine <=> 8-Amino-7-oxononanoate + Acyl-carrier protein + CO2 (R10124, EC 2.3.1.47). Catalysed by 8-amino-7-oxononanoate synthase: bioF2 (BCG_0063), bioF1 (BCG_1622).
Step 2: New starting compound: Pimeloyl-CoA => 8-Amino-7-oxononanoate. Pimeloyl-CoA + L-Alanine <=> 8-Amino-7-oxononanoate + CoA + CO2 (R03210, EC 2.3.1.47). Catalysed by 8-amino-7-oxononanoate synthase: bioF2, bioF1.
Step 3: 8-Amino-7-oxononanoate => 7,8-Diaminononanoate. S-Adenosyl-L-methionine + 8-Amino-7-oxononanoate <=> S-Adenosyl-4-methylthio-2-oxobutanoate + 7,8-Diaminononanoate (R03231, EC 2.6.1.62). Catalysed by adenosylmethionine---8-amino-7-oxononanoate aminotransferase: bioA (BCG_1621).
Step 4: 7,8-Diaminononanoate => Dethiobiotin. ATP + 7,8-Diaminononanoate + CO2 <=> ADP + Orthophosphate + Dethiobiotin (R03182, EC 6.3.3.3). Catalysed by dethiobiotin synthetase: bioD (BCG_1623).
Step 5: Dethiobiotin => Biotin. Dethiobiotin + Sulfur donor + 2 S-Adenosyl-L-methionine + 2 e- + 2 H+ <=> Biotin + 2 L-Methionine + 2 5'-Deoxyadenosine (R01078, EC 2.8.1.6). Catalysed by biotin synthase: bioB (BCG_1627).

## Adenine ribonucleotide biosynthesis, IMP => ADP,ATP (module M00049, complete in this genome)
Step 1: IMP => N6-(1,2-Dicarboxyethyl)-AMP. GTP + IMP + L-Aspartate <=> GDP + Orthophosphate + N6-(1,2-Dicarboxyethyl)-AMP (R01135, EC 6.3.4.4). Catalysed by adenylosuccinate synthase: purA (BCG_0395c).
Step 2: N6-(1,2-Dicarboxyethyl)-AMP => AMP. N6-(1,2-Dicarboxyethyl)-AMP <=> Fumarate + AMP (R01083, EC 4.3.2.2). Catalysed by adenylosuccinate lyase: purB (BCG_0829).
Step 3: AMP => ADP. ATP + AMP <=> 2 ADP (R00127, EC 2.7.4.3). Catalysed by adenylate kinase: adk (BCG_0783).
Step 4: ADP => ATP. ATP + NDP <=> ADP + Nucleoside triphosphate (R00331, EC 2.7.4.6). Catalysed by nucleoside-diphosphate kinase: ndkA.

## Lipoic acid biosynthesis, plants and bacteria, octanoyl-ACP => dihydrolipoyl-E2/H (module M00881, complete in this genome)
Step 1: Octanoyl-[acp] => [Lipoyl-carrier protein E2]-N6-octanoyl-L-lysine. Octanoyl-[acp] + Lipoyl-carrier protein E2 <=> [Lipoyl-carrier protein E2]-N6-octanoyl-L-lysine + Acyl-carrier protein (R12427, EC 2.3.1.181). Catalysed by lipoyl(octanoyl) transferase: lipB (BCG_2233).
Step 2: [Lipoyl-carrier protein E2]-N6-octanoyl-L-lysine => Enzyme N6-(dihydrolipoyl)lysine. [Lipoyl-carrier protein E2]-N6-octanoyl-L-lysine + [Fe-S] cluster scaffold protein carrying a [4Fe-4S]2+ cluster + 2 S-Adenosyl-L-methionine + 2 Reduced [2Fe-2S] ferredoxin + 8 H+ <=> Enzyme N6-(dihydrolipoyl)lysine + [Fe-S] cluster scaffold protein + 2 Hydrogen sulfide + 4 Fe2+ + 2 L-Methionine + 2 5'-Deoxyadenosine + 2 Oxidized [2Fe-2S] ferredoxin (R12423, EC 2.8.1.8). Catalysed by lipoyl synthase: lipA (BCG_2234).
Step 3: From the substrate of step 1: Octanoyl-[acp] => [Glycine cleavage system H]-N6-octanoyl-L-lysine. Octanoyl-[acp] + Glycine cleavage system H <=> [Glycine cleavage system H]-N6-octanoyl-L-lysine + Acyl-carrier protein (R12428, EC 2.3.1.181). Catalysed by lipoyl(octanoyl) transferase: lipB.
Step 4: [Glycine cleavage system H]-N6-octanoyl-L-lysine => Dihydrolipoylprotein. [Glycine cleavage system H]-N6-octanoyl-L-lysine + [Fe-S] cluster scaffold protein carrying a [4Fe-4S]2+ cluster + 2 S-Adenosyl-L-methionine + 2 Reduced [2Fe-2S] ferredoxin + 8 H+ <=> Dihydrolipoylprotein + [Fe-S] cluster scaffold protein + 2 Hydrogen sulfide + 4 Fe2+ + 2 L-Methionine + 2 5'-Deoxyadenosine + 2 Oxidized [2Fe-2S] ferredoxin (R12424, EC 2.8.1.8). Catalysed by lipoyl synthase: lipA.

## Cobalamin biosynthesis, aerobic, uroporphyrinogen III => precorrin 2 => cobyrinate a,c-diamide (module M00925, partly present)
Step 1: Uroporphyrinogen III => Precorrin 2. Reaction R03194 (cysG, hemD), as in step 6 of module M00846.
Step 2: Precorrin 2 => Precorrin 3A. S-Adenosyl-L-methionine + Precorrin 2 <=> S-Adenosyl-L-homocysteine + Precorrin 3A + H+ (R03948, EC 2.1.1.130). Catalysed by precorrin-2 C20-methyltransferase / precorrin-3B C17-methyltransferase: cobI (BCG_2085).
Step 3: Precorrin 3A => Precorrin 3B. Precorrin 3A + Oxygen + NADH + H+ <=> Precorrin 3B + NAD+ + H2O (R05217, EC 1.14.13.83). Catalysed by precorrin-3B synthase: cobG (BCG_2083).
Step 4: Precorrin 3B => Precorrin 4. S-Adenosyl-L-methionine + Precorrin 3B <=> S-Adenosyl-L-homocysteine + Precorrin 4 (R05180, EC 2.1.1.131). Catalysed by precorrin-2 C20-methyltransferase / precorrin-3B C17-methyltransferase: cobI.
Step 5: Precorrin 4 => Precorrin 5. S-Adenosyl-L-methionine + Precorrin 4 <=> S-Adenosyl-L-homocysteine + Precorrin 5 (R05181, EC 2.1.1.133). Catalysed by precorrin-4/cobalt-precorrin-4 C11-methyltransferase: cobM (BCG_2090c).
Step 6: Precorrin 5 => Precorrin 6X. Reaction R05219. No gene is listed for this step.
Step 7: Precorrin 6X => Precorrin 6Y. Precorrin 6Y + NADP+ <=> Precorrin 6X + NADPH + H+ (R05150, EC 1.3.1.54). Catalysed by precorrin-6A/cobalt-precorrin-6A reductase: cobK (BCG_2089c).
Step 8: Precorrin 6Y => Precorrin 8X. 2 S-Adenosyl-L-methionine + Precorrin 6Y <=> 2 S-Adenosyl-L-homocysteine + Precorrin 8X + CO2 (R05149, EC 2.1.1.132). Catalysed by precorrin-6B C5,15-methyltransferase / cobalt-precorrin-6B C5,C15-methyltransferase: cobLb (BCG_2091c).
Step 9: Precorrin 8X <=> Hydrogenobyrinate (R05177, EC 5.4.99.61). Catalysed by precorrin-8X/cobalt-precorrin-8 methylmutase: cobH (BCG_2084).
Step 10: Hydrogenobyrinate => Hydrogenobyrinate a,c diamide. Hydrogenobyrinate + 2 L-Glutamine + 2 ATP + 2 H2O <=> Hydrogenobyrinate a,c diamide + 2 Orthophosphate + 2 L-Glutamate + 2 ADP (R05224, EC 6.3.5.9). Catalysed by cobyrinic acid a,c-diamide synthase: cobB (BCG_2868c).
Step 11: Hydrogenobyrinate a,c diamide => Cob(II)yrinate a,c diamide. Hydrogenobyrinate a,c diamide + Cobalt ion + ATP + H2O <=> Cob(II)yrinate a,c diamide + Orthophosphate + ADP + H+ (R05227, EC 6.6.1.2). Catalysed by cobaltochelatase CobN: cobN (BCG_2081c).

## Heme biosynthesis, plants and bacteria, glutamate => heme (module M00121, partly present)
Step 1: L-Glutamate => L-Glutamyl-tRNA(Glu). tRNA(Glu) + L-Glutamate + ATP <=> L-Glutamyl-tRNA(Glu) + Diphosphate + AMP (R05578, EC 6.1.1.17). Catalysed by glutamyl-tRNA synthetase: gltS (BCG_3013c).
Step 2: L-Glutamyl-tRNA(Glu) => (S)-4-Amino-5-oxopentanoate. Reaction R04109 (hemA), as in step 1 of module M00926.
Step 3: (S)-4-Amino-5-oxopentanoate => 5-Aminolevulinate. Reaction R02272 (hemL), as in step 2 of module M00926.
Step 4: 5-Aminolevulinate => Porphobilinogen. Reaction R00036 (hemB), as in step 3 of module M00926.
Step 5: Porphobilinogen => Hydroxymethylbilane. Reaction R00084 (hemC), as in step 4 of module M00926.
Step 6: Hydroxymethylbilane => Uroporphyrinogen III. Reaction R03165 (BCG_0298c, hemD), as in step 5 of module M00926.
Step 7: Uroporphyrinogen III => Coproporphyrinogen III. Reaction R03197 (hemE), as in step 6 of module M00926.
Step 8: Coproporphyrinogen III => Protoporphyrinogen IX. Reaction R03220 or R06895. No gene is listed for this step.
Step 9: Protoporphyrinogen IX => Protoporphyrin. Protoporphyrinogen IX + 3 Oxygen <=> Protoporphyrin + 3 Hydrogen peroxide (R03222, EC 1.3.3.4). Catalysed by protoporphyrinogen/coproporphyrinogen III oxidase: hemY.
Step 10: Protoporphyrin => Heme. Protoporphyrin + Fe2+ <=> Heme + 2 H+ (R00310, EC 4.98.1.1). Catalysed by protoporphyrin/coproporphyrin ferrochelatase: hemZ.

## Riboflavin biosynthesis, plants and bacteria, GTP => riboflavin/FMN/FAD (module M00125, partly present)
Step 1: GTP => 2,5-Diamino-6-(5-phospho-D-ribosylamino)pyrimidin-4(3H)-one. GTP + 4 H2O <=> Formate + 2,5-Diamino-6-(5-phospho-D-ribosylamino)pyrimidin-4(3H)-one + 2 Orthophosphate (R00425, EC 3.5.4.25). Catalysed by 3,4-dihydroxy 2-butanone 4-phosphate synthase / GTP cyclohydrolase II: ribA2 (BCG_1476), ribA1 (BCG_1979).
Step 2: 2,5-Diamino-6-(5-phospho-D-ribosylamino)pyrimidin-4(3H)-one => 5-Amino-6-(5'-phosphoribosylamino)uracil. 2,5-Diamino-6-(5-phospho-D-ribosylamino)pyrimidin-4(3H)-one + H2O <=> 5-Amino-6-(5'-phosphoribosylamino)uracil + Ammonia (R03459, EC 3.5.4.26). Catalysed by diaminohydroxyphosphoribosylaminopyrimidine deaminase / 5-amino-6-(5-phosphoribosylamino)uracil reductase: ribG (BCG_1470).
Step 3: 5-Amino-6-(5'-phosphoribosylamino)uracil => 5-Amino-6-(5'-phospho-D-ribitylamino)uracil. 5-Amino-6-(5'-phospho-D-ribitylamino)uracil + NADP+ <=> 5-Amino-6-(5'-phosphoribosylamino)uracil + NADPH + H+ (R03458, EC 1.1.1.193). Catalysed by diaminohydroxyphosphoribosylaminopyrimidine deaminase / 5-amino-6-(5-phosphoribosylamino)uracil reductase: ribG.
Step 4: 5-Amino-6-(5'-phospho-D-ribitylamino)uracil => 5-Amino-6-(1-D-ribitylamino)uracil. Reaction R07280. No gene is listed for this step.
Step 5: New starting compound: D-Ribulose 5-phosphate => L-3,4-Dihydroxybutan-2-one 4-phosphate. D-Ribulose 5-phosphate <=> L-3,4-Dihydroxybutan-2-one 4-phosphate + Formate (R07281, EC 4.1.99.12). Catalysed by 3,4-dihydroxy 2-butanone 4-phosphate synthase / GTP cyclohydrolase II: ribA2, ribA1.
Step 6: 5-Amino-6-(1-D-ribitylamino)uracil + L-3,4-Dihydroxybutan-2-one 4-phosphate => 6,7-Dimethyl-8-(D-ribityl)lumazine. 5-Amino-6-(1-D-ribitylamino)uracil + L-3,4-Dihydroxybutan-2-one 4-phosphate <=> 6,7-Dimethyl-8-(D-ribityl)lumazine + 2 H2O + Orthophosphate (R04457, EC 2.5.1.78). Catalysed by 6,7-dimethyl-8-ribityllumazine synthase: ribH (BCG_1477).
Step 7: 6,7-Dimethyl-8-(D-ribityl)lumazine => Riboflavin. 2 6,7-Dimethyl-8-(D-ribityl)lumazine <=> Riboflavin + 5-Amino-6-(1-D-ribitylamino)uracil (R00066, EC 2.5.1.9). Catalysed by riboflavin synthase: ribC (BCG_1473).
Step 8: Riboflavin => FMN. ATP + Riboflavin <=> ADP + FMN (R00549, EC 2.7.1.26). Catalysed by riboflavin kinase / FMN adenylyltransferase: ribF (BCG_2804c).
Step 9: FMN => FAD. ATP + FMN <=> Diphosphate + FAD (R00161, EC 2.7.7.2). Catalysed by riboflavin kinase / FMN adenylyltransferase: ribF.

## Menaquinone biosynthesis, chorismate (+ polyprenyl-PP) => menaquinol (module M00116, partly present)
Step 1: Chorismate <=> Isochorismate. Reaction R01717. No gene is listed for this step.
Step 2: Isochorismate => 2-Succinyl-5-enolpyruvyl-6-hydroxy-3-cyclohexene-1-carboxylate. Isochorismate + 2-Oxoglutarate <=> 2-Succinyl-5-enolpyruvyl-6-hydroxy-3-cyclohexene-1-carboxylate + CO2 (R08165, EC 2.2.1.9). Catalysed by 2-succinyl-5-enolpyruvyl-6-hydroxy-3-cyclohexene-1-carboxylate synthase: menD (BCG_0600).
Step 3: 2-Succinyl-5-enolpyruvyl-6-hydroxy-3-cyclohexene-1-carboxylate => (1R,6R)-6-Hydroxy-2-succinylcyclohexa-2,4-diene-1-carboxylate. Reaction R08166. No gene is listed for this step.
Step 4: (1R,6R)-6-Hydroxy-2-succinylcyclohexa-2,4-diene-1-carboxylate => 2-Succinylbenzoate. 2-Succinylbenzoate + H2O <=> (1R,6R)-6-Hydroxy-2-succinylcyclohexa-2,4-diene-1-carboxylate (R04031, EC 4.2.1.113). Catalysed by o-succinylbenzoate synthase: menC (BCG_0598).
